Pathway: Nucleotide excision repair - Aminobacter sp. MDW-2
KEGG pathway amiw03420
Organism: Aminobacter sp. MDW-2 (Prokaryotes > Bacteria > Alphaproteobacteria > Aminobacter)
Projected from a reference pathway through KEGG orthologs, so not all of it need apply to this organism.
Only part of this genome's gene assignments is listed here.
Class: Genetic Information Processing > Replication and repair

Nucleotide excision repair (NER) is a mechanism to recognize and repair bulky DNA damage caused by compounds, environmental carcinogens, and exposure to UV-light. In humans hereditary defects in the NER pathway are linked to at least three diseases: xeroderma pigmentosum (XP), Cockayne syndrome (CS), and trichothiodystrophy (TTD). The repair of damaged DNA involves at least 30 polypeptides within two different sub-pathways of NER known as transcription-coupled repair (TCR-NER) and global genome repair (GGR-NER). TCR refers to the expedited repair of lesions located in the actively transcribed strand of genes by RNA polymerase II (RNAP II). In GGR-NER the first step of damage recognition involves XPC-hHR23B complex together with XPE complex (in prokaryotes, uvrAB complex). The following steps of GGR-NER and TCR-NER are similar.

## Genes
  polA (H5P29_01765): DNA polymerase I [K02335; EC 2.7.7.7]
  uvrB (H5P29_12695): excinuclease ABC subunit B [K03702]
